model_modified (SysBioChalmers/EnzymeConstrained_humanModels): Beta oxidation of di-unsaturated fatty acids (n-6) (peroxisomal)
Organism: Homo sapiens
18 reactions and 9 genes.

1. HMR_3301, EC 1.3.3.6
   linoleoyl-CoA + O2 → H2O2 + trans,cis,cis-2,9,12-octadecatrienoyl-CoA  (peroxisome)
   Genes: ACOX3 or ACOX1
   Evidence: PMID 8973539, 10407780, 11356167

2. HMR_3302, EC 4.2.1.17
   H2O + trans,cis,cis-2,9,12-octadecatrienoyl-CoA → (3S)-3-hydroxylinoleoyl-CoA  (peroxisome)
   Genes: HADHA or EHHADH or ECI1 or ECI2
   Evidence: PMID 9920399, 10407780, 7923814, 9568246

3. HMR_3304, EC 1.1.1.35, 1.1.1.211
   (3S)-3-hydroxylinoleoyl-CoA + NAD+ → 3-oxolinoleoyl-CoA + H+ + NADH  (peroxisome)
   Genes: ACAA1 or EHHADH or HSD17B4
   Evidence: PMID 7846063

4. HMR_3305, EC 2.3.1.16
   3-oxolinoleoyl-CoA + CoA → acetyl-CoA + cis,cis-palmito-7,10-dienoyl-CoA  (peroxisome)
   Genes: ACAA1 or MYO5B
   Evidence: PMID 10407780, 9920399, 7923814, 9568246

5. HMR_3306, EC 1.3.3.6
   cis,cis-palmito-7,10-dienoyl-CoA + O2 → H2O2 + trans,cis,cis-2,7,10-hexadecatrienoyl-CoA  (peroxisome)
   Genes: ACOX3 or ACOX1
   Evidence: PMID 8973539, 10407780, 11356167

6. HMR_3307, EC 4.2.1.17
   H2O + trans,cis,cis-2,7,10-hexadecatrienoyl-CoA → (3S)-3-hydroxy-cis,cis-palmito-7,10-dienoyl-CoA  (peroxisome)
   Genes: HADHA or EHHADH or ECI1 or ECI2
   Evidence: PMID 9920399, 9568246, 7923814, 10407780, 7775433

7. HMR_3309, EC 1.1.1.35, 1.1.1.211
   (3S)-3-hydroxy-cis,cis-palmito-7,10-dienoyl-CoA + NAD+ → 3-oxo-cis,cis-7,10-hexadecadienoyl-CoA + H+ + NADH  (peroxisome)
   Genes: ACAA1 or EHHADH or HSD17B4
   Evidence: PMID 10407780, 7775433

8. HMR_3310, EC 2.3.1.16
   3-oxo-cis,cis-7,10-hexadecadienoyl-CoA + CoA → acetyl-CoA + cis,cis-myristo-5,8-dienoyl-CoA  (peroxisome)
   Genes: ACAA1 or MYO5B
   Evidence: PMID 10407780, 9568246, 7923814, 9920399, 7775433

9. HMR_3311, EC 1.3.3.6
   cis,cis-myristo-5,8-dienoyl-CoA + O2 → H2O2 + trans-2-cis,cis-5,8-tetradecatrienoyl-CoA  (peroxisome)
   Genes: ACOX3 or ACOX1
   Evidence: PMID 8973539, 10407780, 11356167

10. HMR_3312, EC 4.2.1.17
   H2O + trans-2-cis,cis-5,8-tetradecatrienoyl-CoA → 3(S)-hydroxy-(5Z,8Z)-tetradecadienoyl-CoA  (peroxisome)
   Genes: HADHA or EHHADH or ECI1 or ECI2
   Evidence: PMID 9920399, 10407780, 7923814, 9568246

11. HMR_3314, EC 1.1.1.35, 1.1.1.211
   3(S)-hydroxy-(5Z,8Z)-tetradecadienoyl-CoA + NAD+ → 3-oxo-cis,cis-5,8-tetradecadienoyl-CoA + H+ + NADH  (peroxisome)
   Genes: ACAA1 or EHHADH or HSD17B4
   Evidence: PMID 11451959

12. HMR_3315, EC 2.3.1.16
   3-oxo-cis,cis-5,8-tetradecadienoyl-CoA + CoA → acetyl-CoA + cis,cis-3,6-dodecadienoyl-CoA  (peroxisome)
   Genes: ACAA1 or MYO5B
   Evidence: PMID 10407780, 9920399, 7923814, 9568246

13. HMR_3316, EC 5.3.3.8
   cis,cis-3,6-dodecadienoyl-CoA + O2 → H2O2 + trans,cis-lauro-2,6-dienoyl-CoA  (peroxisome)
   Genes: HADHA or EHHADH or ECI1 or ECI2
   Evidence: PMID 10407780

14. HMR_3317, EC 4.2.1.17
   H2O + trans,cis-lauro-2,6-dienoyl-CoA → (3S)-3-hydroxydodec-cis-6-enoyl-CoA  (peroxisome)
   Genes: HADHA or EHHADH or ECI1 or ECI2
   Evidence: PMID 9920399, 10407780, 7923814, 9568246

15. HMR_3319, EC 1.1.1.35, 1.1.1.211
   (3S)-3-hydroxydodec-cis-6-enoyl-CoA + NAD+ → 3-oxolaur-6-cis-enoyl-CoA + H+ + NADH  (peroxisome)
   Genes: ACAA1 or EHHADH or HSD17B4

16. HMR_3320, EC 2.3.1.16
   3-oxolaur-6-cis-enoyl-CoA + CoA → 4-cis-decenoyl-CoA + acetyl-CoA  (peroxisome)
   Genes: ACAA1 or MYO5B
   Evidence: PMID 7923814, 9920399, 10407780, 9568246

17. Acyl Coenzyme A Oxidase, EC 1.3.3.6
   4-cis-decenoyl-CoA → 2-trans-4-cis-decadienoyl-CoA + 2 H+  (peroxisome)
   Genes: ACOX3 or ACOX1
   Evidence: PMID 8973539, 10407780, 11356167

18. HMR_3323, EC 5.3.3.8
   (2E)-decenoyl-CoA ⇌ trans-3-decenoyl-CoA  (peroxisome)
   Genes: HADHA or EHHADH or ECI1 or ECI2